MetaCyc:urea cycle in an organism or community that the file does not name
Subsystem of Model Exported from COBRA Toolbox (emilpaulitz/PCM), a genome-scale metabolic model of an organism or community that the file does not name. It holds 9 reactions and 6 genes.

- 2 Adenosine 5-triphosphate + Bicarbonate + Ammonia + 5.90899 prot_G00116 => 2 Adenosine 5-diphosphate + Orthophosphate + 2 H+, proton + Carbamoyl phosphate in the chloroplast. rxn07456 (EC 6.3.5.5), encoded by ATAre_2_1G36470.
- L-Arginine + 2 H+, proton + Fumarate + 0.00456731 prot_G01248 => N-(L-Arginino)succinate in the chloroplast. 2-(Nomega-L-arginino)succinate arginine-lyase (fumarate-forming) (reversible) (EC 4.3.2.1), encoded by ATAre_2_5G19150.
- N-(L-Arginino)succinate + 0.00456731 prot_G01248 => L-Arginine + 2 H+, proton + Fumarate in the chloroplast. 2-(Nomega-L-arginino)succinate arginine-lyase (fumarate-forming) (EC 4.3.2.1), encoded by ATAre_2_5G19150.
- H2O, water + L-Arginine + 0.00931979 prot_Q9ZPF5 => L-Ornithine + Urea in the chloroplast. L-arginine amidinohydrolase (EC 3.5.3.1), encoded by At4g08870. Imported from aragem model, gpr from Uniprot
- L-Ornithine + Urea + 0.00931979 prot_Q9ZPF5 => H2O, water + L-Arginine in the chloroplast. L-arginine amidinohydrolase (reversible) (EC 3.5.3.1), encoded by At4g08870. Imported from aragem model, gpr from Uniprot
- L-Ornithine + Carbamoyl phosphate + 0.0126741 prot_G00142 => Orthophosphate + L-Citrulline in the chloroplast. Carbamoyl-phosphate:L-ornithine carbamoyltransferase (EC 2.1.3.3), encoded by ATAre_2_1G67110.
- Orthophosphate + L-Citrulline + 0.105617 prot_G00142 => L-Ornithine + Carbamoyl phosphate in the chloroplast. Carbamoyl-phosphate:L-ornithine carbamoyltransferase (reversible) (EC 2.1.3.3), encoded by ATAre_2_1G67110.
- Adenosine 5-triphosphate + Aspartate + L-Citrulline + 0.723684 prot_G00950 => Adenosine 5-monophosphate + Diphosphate, Pyrophosphate + N-(L-Arginino)succinate in the chloroplast. L-Citrulline:L-aspartate ligase (AMP-forming) (EC 6.3.4.5), encoded by ATAre_2_4G31660.
- 2 Adenosine 5-triphosphate + Bicarbonate + Ammonia + 2.31694 prot_G00770 => 2 Adenosine 5-diphosphate + Orthophosphate + 2 H+, proton + Carbamoyl phosphate in the chloroplast. rxn07456 (EC 6.3.5.5), encoded by ATAre_2_3G36640.

Genes: At4g08870, ATAre_2_5G19150, ATAre_2_1G67110, ATAre_2_4G31660, ATAre_2_1G36470, ATAre_2_3G36640